A KEGG organism pathway
Organism: Enterobacteriaceae endosymbiont of Macroplea mutica (Prokaryotes > Bacteria > Enterobacteria > unclassified Enterobacteriaceae)
The steps and any description are KEGG's general ones. This genome's genes are matched to them by orthology.
Only part of this genome's gene assignments is listed here.

Reactions:
* GTP => 2,5-Diamino-6-(5-phospho-D-ribosylamino)pyrimidin-4(3H)-one. GTP + 4 H2O <=> Formate + 2,5-Diamino-6-(5-phospho-D-ribosylamino)pyrimidin-4(3H)-one + 2 Orthophosphate (R00425, EC 3.5.4.25). Catalysed by GTP cyclohydrolase II: ribA (GJT87_01845).

The pathway described above: Folate biosynthesis - Enterobacteriaceae endosymbiont of Macroplea mutica
KEGG pathway eem00790
Class: Metabolism > Metabolism of cofactors and vitamins
